# Ubiquinone and other terpenoid-quinone biosynthesis - Acetobacter pasteurianus IFO 3283-01
KEGG pathway apt00130
Organism: Acetobacter pasteurianus IFO 3283-01 (Prokaryotes > Bacteria > Alphaproteobacteria > Acetobacter)
The steps and any description are KEGG's general ones. This genome's genes are matched to them by orthology.
Class: Metabolism > Metabolism of cofactors and vitamins

[Ubiquinone biosynthesis, prokaryotes, chorismate (+ polyprenyl-PP) => ubiquinol (module M00117, partly present)]
(1) Chorismate <=> 4-Hydroxybenzoate. Reaction R01302. No gene is listed for this step.
(2) 4-Hydroxybenzoate + all-trans-Polyprenyl diphosphate => 4-Hydroxy-3-polyprenylbenzoate. all-trans-Polyprenyl diphosphate + 4-Hydroxybenzoate <=> 4-Hydroxy-3-polyprenylbenzoate + Diphosphate (R05000, EC 2.5.1.39). Catalysed by 4-hydroxybenzoate polyprenyltransferase: APA01_17250.
(3) 4-Hydroxy-3-polyprenylbenzoate => 2-Polyprenylphenol. Reaction R04985. No gene is listed for this step.
(4) 2-Polyprenylphenol => 2-Polyprenyl-6-hydroxyphenol. Reaction R08768. No gene is listed for this step.
(5) 2-Polyprenyl-6-hydroxyphenol => 2-Polyprenyl-6-methoxyphenol. 2-Polyprenyl-6-hydroxyphenol + S-Adenosyl-L-methionine <=> 2-Polyprenyl-6-methoxyphenol + S-Adenosyl-L-homocysteine (R08769, EC 2.1.1.222). Catalysed by 2-polyprenyl-6-hydroxyphenyl methylase / 3-demethylubiquinone-9 3-methyltransferase: APA01_11260.
(6) 2-Polyprenyl-6-methoxyphenol => 2-Methoxy-6-all-trans-polyprenyl-1,4-benzoquinol. 2-Polyprenyl-6-methoxyphenol + Oxygen <=> 2-Methoxy-6-all-trans-polyprenyl-1,4-benzoquinol + H2O (R12658, EC 1.14.13.-). Catalysed by 2-octaprenyl-6-methoxyphenol hydroxylase: ubiHF (APA01_17730).
(7) 2-Methoxy-6-all-trans-polyprenyl-1,4-benzoquinol => 5-Methoxy-2-methyl-3-(all-trans-polyprenyl)benzene-1,4-diol. S-Adenosyl-L-methionine + 2-Methoxy-6-all-trans-polyprenyl-1,4-benzoquinol <=> S-Adenosyl-L-homocysteine + 5-Methoxy-2-methyl-3-(all-trans-polyprenyl)benzene-1,4-diol (R09737, EC 2.1.1.201). Catalysed by demethylmenaquinone methyltransferase / 2-methoxy-6-polyprenyl-1,4-benzoquinol methylase: APA01_12350.
(8) 5-Methoxy-2-methyl-3-(all-trans-polyprenyl)benzene-1,4-diol => 3-Demethylubiquinol. Reaction R12067. No gene is listed for this step.
(9) 3-Demethylubiquinol => Ubiquinol. S-Adenosyl-L-methionine + 3-Demethylubiquinol <=> S-Adenosyl-L-homocysteine + Ubiquinol (R12657, EC 2.1.1.64). Catalysed by 2-polyprenyl-6-hydroxyphenyl methylase / 3-demethylubiquinone-9 3-methyltransferase: APA01_11260.

[Further reactions]
Demethylmenaquinol => Menaquinol. Demethylmenaquinol + S-Adenosyl-L-methionine <=> Menaquinol + S-Adenosyl-L-homocysteine (R09736, EC 2.1.1.163). Catalysed by demethylmenaquinone methyltransferase / 2-methoxy-6-polyprenyl-1,4-benzoquinol methylase: APA01_12350.
Phylloquinone => Phylloquinol. Phylloquinone + NADH + H+ <=> Phylloquinol + NAD+ (R03816, EC 1.6.5.2). Catalysed by NAD(P)H dehydrogenase (quinone): APA01_18620.
Menaquinone => Menaquinol. Menaquinone + H+ + NADH <=> Menaquinol + NAD+ (R02964, EC 1.6.5.2). Catalysed by NAD(P)H dehydrogenase (quinone): APA01_18620.
2-Polyprenyl-6-methoxyphenol + Oxygen <=> 2-Polyprenyl-6-methoxy-1,4-benzoquinone + H2O (R08773, EC 1.14.13.-). Catalysed by 2-octaprenyl-6-methoxyphenol hydroxylase: ubiHF.
2-Polyprenyl-6-methoxy-1,4-benzoquinone + S-Adenosyl-L-methionine <=> 2-Polyprenyl-3-methyl-6-methoxy-1,4-benzoquinone + S-Adenosyl-L-homocysteine (R08774). Catalysed by demethylmenaquinone methyltransferase / 2-methoxy-6-polyprenyl-1,4-benzoquinol methylase: APA01_12350.
